Nitrogen metabolism in Achromobacter xylosoxidans
Subsystem of Achromobacter xylosoxidans GCA_001298795.1 (cristalzucsd/Achromobacter_xylosoxidans), a genome-scale metabolic model of Achromobacter xylosoxidans. It holds 17 reactions and 18 genes.
The model file names no subsystems; reactions are grouped by the subsystem or pathway that their identifiers have in BiGG, VMH, KEGG or MetaCyc, so a group may be only a fragment of its pathway.

- H2O + Allantoin => H+ + Allantoate in the cytoplasm. Allantoinase (EC 3.5.2.5), encoded by G_CUI85292__46__1.
- 2 H+ + H2O + Allantoate => Ammonium + S-ureidoglycine + CO2 in the cytoplasm. Allantoate amidinohydrolase, encoded by G_CUJ39057__46__1.
- H2O + S-ureidoglycine => Ammonium + (-)-Ureidoglycolate in the cytoplasm. Ureidoglycine aminohydrolase, no gene assigned.
- 2 H+ + H2O + (-)-Ureidoglycolate => Glyoxylate + 2 Ammonium + CO2 in the cytoplasm. Ureidoglycolate hydrolase (EC 3.5.3.19, 3.5.1.116), no gene assigned.
- 2 O2 + 2 Nitric oxide + NADPH => H+ + NADP+ + 2 Nitrate in the cytoplasm. Nitric oxide dioxygenase (EC 1.14.12.17), encoded by G_CUJ36928__46__1.
- H+ + NADH + Nitrate <=> NAD+ + H2O + Nitrite in the cytoplasm. Nitrate reductase (NADH) (EC 1.7.1.2), encoded by G_CUI91263__46__1 and G_CUI91263__46__1.
- 5 H+ + 3 NADPH + Nitrite <=> Ammonium + 3 NADP+ + 2 H2O in the cytoplasm. Nitrate reductase (NADH) (EC 1.7.1.4), encoded by G_CUI91209__46__1 and G_CUI91234__46__1.
- 2 O2 + 2 Nitric oxide + NADH => H+ + NAD+ + 2 Nitrate in the cytoplasm. Nitric oxide dioxygenase (EC 1.14.12.17), encoded by G_CUJ36928__46__1.
- Phenethylamine + H2O + O2 => Ammonium + Phenylacetaldehyde + Hydrogen peroxide in the periplasm. Phenethylamine oxidase (EC 1.4.3.4, 1.4.3.22, 1.4.3.21, 1.4.3.6), no gene assigned.
- Urea + ATP + Bicarbonate <=> H+ + ADP + Phosphate + Allophanate in the cytoplasm. Urea carboxylase (EC 6.3.4.6), encoded by G_CUJ11688__46__1.
- 3 H+ + H2O + Allophanate <=> 2 Ammonium + 2 CO2 in the cytoplasm. Allophanate hydrolase (EC 3.5.1.54), encoded by ((G_CUJ08810__46__1 or G_CUJ02392__46__1) and (G_CUJ02422__46__1 or G_CUJ08792__46__1)) or G_CUJ11666__46__1.
- H2O [periplasm] + Nitrite [periplasm] + Ubiquinone-8 [cytoplasm] <=> Ubiquinol-8 [cytoplasm] + Nitrate [periplasm]. Nitrate reductase (Ubiquinol-8), no gene assigned.
- Phosphate + Oxalureate => Oxamate + Carbamoyl phosphate in the cytoplasm. Oxamate transcarbamoylase (EC 2.1.3.5), encoded by G_CUJ41688__46__1.
- Ammonium + ATP + CO2 <=> 2 H+ + ADP + Carbamoyl phosphate in the cytoplasm. Carbamate kinase (EC 2.7.2.2), encoded by G_CUI42204__46__1.
- H+ + 2 Nitric oxide + NADH => NAD+ + Nitrous oxide + H2O in the cytoplasm. NADH:flavorubredoxin oxidoreductase (EC 1.7.1.14), encoded by G_CUI37524__46__1 and G_CUJ67165__46__1.
- 3 H+ + Cyanate + Bicarbonate => Ammonium + 2 CO2 in the cytoplasm. Cyanate aminohydrolase (EC 4.2.1.104), encoded by G_CUI61197__46__1.
- H2O + Formamide => Ammonium + Formate in the cytoplasm. Formamidase (EC 3.5.1.49), encoded by G_CUI59113__46__1.

Genes: G_CUI85292__46__1, G_CUJ36928__46__1, G_CUJ11688__46__1, G_CUJ08810__46__1, G_CUJ02392__46__1, G_CUJ02422__46__1, G_CUJ08792__46__1, G_CUJ11666__46__1, G_CUJ39057__46__1, G_CUJ41688__46__1, G_CUI91209__46__1, G_CUI91234__46__1, G_CUI42204__46__1, G_CUI37524__46__1, G_CUJ67165__46__1, G_CUI61197__46__1, G_CUI59113__46__1, G_CUI91263__46__1